Staphylococcus aureus subsp. aureus MRSA252 SEED model (ModelSEED/ProjectNotebooks): Riboflavin, FMN and FAD metabolism
Organism: Staphylococcus aureus subsp. aureus MRSA252
8 reactions and 5 genes.

- 3 H2O + GTP => PPi + Formate + H+ + 2,5-Diamino-6-(5'-phosphoribosylamino)-4-pyrimidineone in the cytosol. GTP 7,8-8,9-dihydrolase (pyrophosphate-forming) (EC 3.5.4.25), encoded by peg.1754.
- H2O + H+ + 2,5-Diamino-6-(5'-phosphoribosylamino)-4-pyrimidineone => NH3 + 5-Amino-6--5-phosphoribosylaminouracil in the cytosol. 2,5-Diamino-6-hydroxy-4-(5-phosphoribosylamino)-pyrimidine (EC 3.5.4.26), encoded by peg.1756.
- NADP + 5-Amino-6--5-phosphoribitylaminouracil <=> NADPH + H+ + 5-Amino-6--5-phosphoribosylaminouracil in the cytosol. 5-amino-6-(5-phosphoribitylamino)uracil:NADP+ 1'-oxidoreductase (EC 1.1.1.193), encoded by peg.1756.
- D-Ribulose5-phosphate => Formate + H+ + 3-4-dihydroxy-2-butanone4-phosphate in the cytosol. 3,4-Dihydroxy-2-butanone 4-phosphate synthase (EC 4.1.99.12), encoded by peg.1754.
- 4--1-D-Ribitylamino-5-aminouracil + 3-4-dihydroxy-2-butanone4-phosphate <=> 2 H2O + Phosphate + H+ + 6-7-Dimethyl-8--1-D-ribityllumazine in the cytosol. 6,7-Dimethyl-8-(1-D-ribityl)lumazine:6,7-dimethyl-8-(1-D-ribityl) (EC 2.5.1.9), encoded by peg.1753.
- 2 6-7-Dimethyl-8--1-D-ribityllumazine <=> Riboflavin + 4--1-D-Ribitylamino-5-aminouracil in the cytosol. 6,7-Dimethyl-8-(1-D-ribityl)lumazine:6,7-dimethyl-8-(1-D-ribityl) (EC 2.5.1.9), encoded by peg.1755.
- ATP + Riboflavin <=> ADP + FMN in the cytosol. ATP:riboflavin 5'-phosphotransferase (EC 2.7.1.26), encoded by peg.1177.
- ATP + FMN <=> PPi + FAD in the cytosol. ATP:FMN adenylyltransferase (EC 2.7.7.2), encoded by peg.1177.